One subsystem of Path2Models BMID000000141878, a genome-scale metabolic model of Vibrio cholerae serotype O1 (strain ATCC 39541 / Ogawa 395 / O395): 10 reactions and 13 genes.
The model assigns no subsystems; reactions are grouped by the KEGG pathway of their KEGG reaction, so a group may be only a fragment of its pathway. Arrows are two-way because the pipeline did not curate directions.

1. (S)-3-Hydroxybutanoyl-CoA hydro-lyase, EC 4.2.1.-, 4.2.1.116, 4.2.1.17, 4.2.1.55
   H2O + crotonoyl-CoA(4-) <=> (S)-3-hydroxybutanoyl-CoA(4-)  (intracellular)
   Genes: VC0395_A0565 or VC0395_A2534

2. (S)-3-Hydroxybutanoyl-CoA:NAD+ oxidoreductase, EC 1.1.1.157, 1.1.1.211, 1.1.1.35
   H(+) + NADH(2-) + acetoacetyl-CoA(4-) <=> (S)-3-hydroxybutanoyl-CoA(4-) + NAD(+)  (intracellular)
   Genes: VC0395_A0565 or VC0395_A2534

3. 2-oxoadipate dehydrogenase complex, EC 1.2.1.52, 1.2.4.2, 1.8.1.4, 2.3.1.61
   CoA + 2-oxoadipate(2-) + NAD(+) <=> NADH(2-) + CO(2) + glutaryl-CoA(5-)  (intracellular)
   Genes: VC0395_A1673

4. Indole-3-acetaldehyde:NAD+ oxidoreductase, EC 1.2.1.3
   H2O + indole-3-acetaldehyde + NAD(+) <=> 2 H(+) + NADH(2-) + indole-3-acetate  (intracellular)
   Genes: VC0395_A0344 or VC0395_A1414 or MetaCyc_GI4W_444_MONOMER or MetaCyc_GI4W_1501_MONOMER or MetaCyc_GI4W_3040_MONOMER

5. 5-Hydroxyindoleacetaldehyde:NAD+ oxidoreductase, EC 1.2.1.3
   2 H(+) + NADH(2-) + (5-hydroxyindol-3-yl)acetate <=> (5-hydroxyindol-3-yl)acetaldehyde + H2O + NAD(+)  (intracellular)
   Genes: VC0395_A0344 or VC0395_A1414 or MetaCyc_GI4W_444_MONOMER or MetaCyc_GI4W_1501_MONOMER or MetaCyc_GI4W_3040_MONOMER

6. 5-hydroxyindoleacetaldehyde:oxygen oxidoreductase, EC 1.2.3.1
   H(+) + (5-hydroxyindol-3-yl)acetate + hydrogen peroxide <=> (5-hydroxyindol-3-yl)acetaldehyde + H2O + dioxygen  (intracellular)
   Genes: VC0395_A0344 or VC0395_A1414

7. R02670, EC 1.11.1.21, 1.11.1.6
   2 H(+) + 2 hydrogen peroxide + 2 superoxide + Cinnavalininate <=> 2 3-hydroxyanthranilate + 4 dioxygen  (intracellular)
   Genes: VC0395_A1188 or VC0395_A1166

8. Acetyl-CoA:acetyl-CoA C-acetyltransferase, EC 2.3.1.16, 2.3.1.9
   CoA + acetoacetyl-CoA(4-) <=> 2 acetyl-CoA(4-)  (intracellular)
   Genes: VC0395_0630

9. L-tryptophan indole-lyase (deaminating; pyruvate-forming), EC 4.1.99.1
   H2O + L-tryptophan zwitterion <=> NH4(+) + pyruvate + indole  (intracellular)
   Genes: VC0395_1117 or MetaCyc_GI4W_3977_MONOMER

10. R04293
   H2O + quinolinate(2-) <=> cis,cis-2-amino-3-(3-oxoprop-1-enyl)but-2-enedioate  (intracellular)

Subsystem: Tryptophan metabolism